Reactions with no subsystem in Gardnerella vaginalis
Subsystem of 2702.331 (emmamglass/bacterialvaginosis_interactions), a genome-scale metabolic model of Gardnerella vaginalis. It holds 90 reactions and 51 genes.
Gene identifiers with a prefix, such as gvg:HMPREF0421_20375, appear to be sequence matches in KEGG and can belong to other species.

reaction | equation | compartment | EC | gene rule | PMID
rxn15833_c: 2-dehydro-L-idonate:NADP+ 5-oxidoreductase | 2-Dehydro-D-galactonate + NADP <-> 2,5-diketo-D-gluconate + NADPH + H+ | cytosol | 1.1.1.274 | gvg:HMPREF0421_20375 | -
rxn26310_c: Pled | 2 GTP <-> cdiGMP + 2 PPi + 2 H+ | cytosol | 2.7.7.65 | bmx:BMS_2753 or bsed:DN745_08300 or pcay:FRD00_28285 or gba:J421_2715 or mbu:Mbur_1899 or cap:CLDAP_13880 | -
rxn06522_c: Monocarboxylic acid amide amidohydrolase | Monocarboxylic acid amide + H2O <-> Carboxylic acid + NH3 | cytosol | 3.5.1.4 | lagg:B0E33_10030 or vei:Veis_0353 | -
rxn32425_c: Cyanoglycoside glucohydrolase | Cyanoglycoside + H2O <-> Cyanohydrin + D-Glucose | cytosol | 3.2.1.21 | noa:BKM31_32915 or now:GBF35_11770 | -
rxn29965_c: B-Galactosidase | D-Glucose + Galactose -> LACT + H2O | cytosol | 3.2.1.108, 3.2.1.23 | gvg:HMPREF0421_21247 or nao:Y958_30200 or tit:Thit_0052 or gvh:HMPREF9231_1385 or bbp:BBPR_0482 or alus:STSP2_02529 or lrs:PX52LOC_03356 | -
rxn21936_c: Os03g0599800 protein | UDP-L-arabinofuranose <-> UDP-L-arabinose | cytosol | 5.4.99.30 | gvg:HMPREF0421_20414 or lacy:A4V08_23345 | -
rxn31476_c: R05617_c | 14 Farnesylfarnesylgeraniol + 37 1-4-Dihydroxy-2-naphthoate <-> 47 2dmmq7 + 27 CO2 + 14 PPi + 135 H+ | cytosol | - | gvh:HMPREF9231_0993 | -
rxn02875_c: N-Acetylmuramoyl-Ala amidohydrolase | N-Acetylmuramoyl-Ala + H2O <-> N-Acetyl-D-muramoate + L-Alanine | cytosol | 3.5.1.28 | lpar:FAM21731_01288 or cth:Cthe_0605 or aur:HMPREF9243_1865 or aft:BBF96_05200 | -
protein_rxn: Protein biosynthesis | 0.5 L-Asparagine + 0.05 L-Histidine + 0.5 L-Alanine + 0.25 L-Arginine + 0.5 L-Aspartate + 0.05 L-Cysteine + 0.25 L-Glutamine + 0.5 L-Glutamate + 0.5 Glycine + 0.5 L-Isoleucine + 0.5 L-Leucine + 0.5 L-Lysine + 0.25 L-Methionine + 0.5 L-Phenylalanine + 0.25 L-Proline + 0.5 L-Serine + 0.5 L-Threonine + 0.05 L-Tryptophan + 0.25 L-Tyrosine + 0.5 L-Valine + H2O + 20 ATP -> Protein biosynthesis + 20 ADP + 20 Phosphate | cytosol | - | - | -
biomass_GmPos: Biomass Reaction | 0.4 Protein biosynthesis + 0.15 RNA transcription + 0.05 DNA replication + 0.05 Lipid + 0.2 Cell Wall polymer + 0.2 Cofactor Pool + 20 H2O + 20 ATP -> Biomass + 20 ADP + 20 Phosphate | cytosol | - | - | -
rxn30241_c: aminopeptidase (ala-gln) | L-ala-L-gln + H2O <-> L-Alanine + L-Glutamine | cytosol | - | - | -
rxn30240_c: aminopeptidase (ala-leu) | L-ala-L-leu + H2O <-> L-Alanine + L-Leucine | cytosol | - | - | -
rxn30239_c: aminopeptidase (ala-his) | L-ala-L-his + H2O <-> L-Alanine + L-Histidine | cytosol | - | - | -
rxn30247_c: aminopeptidase (met-ala) | L-met-L-ala + H2O <-> L-Alanine + L-Methionine | cytosol | - | - | -
rxn11258_c: para-aminobenzoate synthetase component II | L-Glutamine + Chorismate -> Pyruvate + L-Glutamate + H+ + ABEE | cytosol | - | - | -
rxn34626_c: (S)-2-Acetolactate pyruvate-lyase (carboxylating) | 2-Hydroxyethyl-ThPP + Pyruvate <-> TPP + (2S)-2-hydroxy-2-methyl-3-oxobutanoate | cytosol | 2.2.1.6 | gvg:HMPREF0421_20896 | -
rxn31792_c: (S)-2-Aceto-2-hydroxybutanoate pyruvate-lyase (carboxylating) | 2-Oxobutyrate + 2-Hydroxyethyl-ThPP <-> 2-Aceto-2-hydroxybutanoate + TPP | cytosol | 2.2.1.6 | gvg:HMPREF0421_20896 | -
rxn33391_c: 2-Acetolactate pyruvate-lyase (carboxylating) | Pyruvate + 2-Hydroxyethyl-ThPP <-> TPP + ALCTT | cytosol | 2.2.1.6 | gvg:HMPREF0421_20896 | -
rxn10878_c: Pyruvate Oxidase (2) | H2O + 1.5 O2 + Phosphate + Pyruvate + H+ <-> CO2 + 2 H2O2 + Acetylphosphate | cytosol | - | - | -
rxn30091_c: Ornithine Aminotransferase | 2-Oxoglutarate + 2,5-Diaminopentanoate <-> L-Glutamate + L-Glutamate5-semialdehyde | cytosol | - | - | -
cofactor_rxn: Cofactor Pool | 0.005 ABEE + 0.005 Na+ + 0.005 Ca2+ + 0.005 Fe2+ + 0.005 K+ + 0.005 BIOT + 0.005 PAN + 0.005 Pyridoxol + 0.005 Folate + 0.005 Nicotinamide + 0.005 Riboflavin + 0.005 Thiamin + 0.005 Co2+ + 0.005 Mn2+ + 0.005 Mg + 0.005 Cl- + 0.005 Acetyl-CoA + 0.0005 CoA + 0.0005 FAD + 0.005 NAD + 0.005 NADH + 0.005 NADP + 0.005 NADPH + 0.005 ATP + 0.005 ADP + 0.5 Phosphate + 0.005 PPi + 0.005 GTP + 0.005 GDP -> Cofactor Pool | cytosol | - | - | -
rxn33241_c: O3-Acetyl-L-serine acetate-lyase (adding hydrogen sulfide) | H2S2O3 + O-Acetyl-L-serine + trdrd <-> Acetate + Sulfite + L-Cysteine + H+ + trdox | cytosol | 2.5.1.47, 2.5.1.49 | pfla:Pflav_073950 or gvg:HMPREF0421_21031 | -
rxn00265_c: Citrate Oxaloacetate-Lyase (Forming Acetate From The Pro-S Carboxymethyl Group Of Citrate) | Citrate <-> Acetate + Oxaloacetate | cytosol | 4.1.3.6 | - | -
rxn31408_c: Hydrogen Sulfide Nadp Oxidoreductase | 3 H2O + NADP + H2S <-> NADPH + 5 H+ + Sulfite | cytosol | - | - | -
rxn10089_c: biotin synthase (ala-L producing) | Dethiobiotin + L-Cysteine -> L-Alanine + 2 H+ + BIOT | cytosol | - | - | -
rxn03094_c: Glycodeoxycholate amidohydrolase | Glycodeoxycholate + H2O <-> Deoxycholate + Glycine | cytosol | 3.5.1.24 | metg:HT051_02635 | -
rxn03095_c: Taurodeoxycholate amidohydrolase | Taurodeoxycholate + H2O <-> Taurine + Deoxycholate | cytosol | 3.5.1.24 | metg:HT051_02635 | -
rxn15882_c: ATP:N-acetyl-D-glucosamine 1-phosphotransferase | ATP + N-Acetyl-beta-D-glucosamine <-> 2-acetamido-2-deoxy-1-O-phosphonato-alpha-D-glucopyranose + ADP + H+ | cytosol | 2.7.1.162 | mro:MROS_1678 | -
rxn03372_c: ATP:adenylylsulfate 3'-phosphotransferase | Adenylylselenate + ATP <-> 3'-Phosphoadenylylselenate + ADP + H+ | cytosol | 2.7.1.25 | pmob:HG718_01310 or azt:TSH58p_03810 or abq:ABAZ39_06030 or rpe:RPE_1761 or gak:X907_0578 | -
rxn11637_c: rxn11637 | NADPH + 3'-Phosphoadenylylselenate <-> NADP + Adenosine 3-5-bisphosphate + H+ + Selenite | cytosol | - | - | -
rxn32810_c: 3'(2'),5'-BISPHOSPHATE-NUCLEOTIDASE-RXN | Adenosine 3-5-bisphosphate + H2O -> AMP + Phosphate | cytosol | 3.1.3.7 | gvg:HMPREF0421_20492 or kst:KSMBR1_2007 or dal:Dalk_2742 | -
rxn06418_c: Hydrogen selenide:NADP+ oxidoreductase | 3 H2O + 3 NADPH + Selenide <-> 3 NADP + 10 H+ + Selenite | cytosol | 1.8.1.2 | - | -
rxn11987_c: Hydrogen-sulfide:ferredoxin oxidoreductase | 3 H2O + Selenide + 6 Oxidizedferredoxin <-> 7 H+ + Selenite + 6 Reducedferredoxin | cytosol | 1.8.7.1 | - | -
rxn03264_c: Atp:L-Selenomethione S-Adenosyltransferase | Selenomethionine + H2O + ATP <-> Se-Adenosylselenomethionine + Phosphate + PPi + H+ | cytosol | 2.5.1.6 | gvh:HMPREF9231_0802 | -
rxn31228_c: Alpha-Amylase, Amy3, Putative / 1,4-Alpha-D-Glucan Glucanohydrolase, Putative | Starch <-> Dextrin | cytosol | 3.2.1.1 | gvh:HMPREF9231_0972 or gvg:HMPREF0421_20243 | -
rxn33497_c: Fructokinase | ATP + D-Fructose <-> ADP + H+ + D-fructose-6-phosphate | cytosol | 2.7.1.1, 2.7.1.4 | gvh:HMPREF9231_0350 | -
rxn31394_c: Udp Glucose Nad 6 Oxidoreductase | H2O + NAD + UDP-glucose -> UDPglucuronate + NADH + 4 H+ | cytosol | - | sst:SSUST3_0748 | -
rxn06485_c: tRNA-guanine:queuine tRNA-ribosyltransferase | Base Q + tRNA guanine <-> tRNA queuine + Guanine | cytosol | 2.4.2.29 | gvh:HMPREF9231_0066 | -
rxn06869_c: Udp-Glucose:1,2-Diacyl-3-O-(Alpha-D-Glucopyranosyl)-Sn-Glycerol (1->2) Glucosyltransferase | 1,2-Diacyl-3-O-(alpha-D-glucopyranosyl)-sn-glycerol + UDP-glucose <-> Glcalpha1->2Glcalpha1->3acyl2Gro + UDP | cytosol | 2.4.1.208 | fma:FMG_0874 | -
rxn16221_c: CTP:tRNA cytidylyltransferase | tRNA with a 3' cytidine + CTP <-> tRNA with a 3' CC + PPi + H+ | cytosol | 2.7.7.72 | chu:CHU_2535 | -
rxn16223_c: ATP:tRNA adenylyltransferase | tRNA with a 3' CC + ATP <-> tRNA with a 3' CCA end + PPi + H+ | cytosol | 2.7.7.72 | chu:CHU_2535 | -
rxn32605_c: dTDPglucose 4-epimerase | dTDPglucose <-> dTDP-galactose | cytosol | 5.1.3.2 | gvg:HMPREF0421_21174 or con:TQ29_09885 | -
rxn34708_c: biotin carboxylase | Holo-[carboxylase] + ATP + H2CO3 <-> Carboxybiotin-carboxyl-carrier protein + ADP + Phosphate + H+ | cytosol | 6.3.4.14 | gvg:HMPREF0421_21230 | -
rxn35355_c: Glucose 6-Phosphate Dehydrogenase (G6P-A) | NADP + 6-O-phosphonato-alpha-D-glucopyranose <-> NADPH + H+ + 6-phospho-D-glucono-1-5-lactone | cytosol | 1.1.1.49 | gvg:HMPREF0421_21326 | -
rxn03378_c: Se-Adenosylselenohomocysteine hydrolase | Se-Adenosylselenohomocysteine + H2O <-> Selenohomocysteine + Adenosine | cytosol | 3.3.1.1 | gvh:HMPREF9231_1173 | -
rxn08133_c: aminopeptidase (pro-gly) | L-Prolinylglycine + H2O -> Glycine + 2 H+ + L-Proline | cytosol | 3.4.11.2 | - | -
rxn10280_c: palmitoyl-UDP-glucosyltransferase (monoglucosyl) | 1,2-Diacyl-sn-glycerol dihexadecanoyl + UDP-glucose <-> UDP + Monoglucosyl-1,2 dipalmitoylglycerol | cytosol | - | - | -
lipid_rxn: Lipid composition | 0.005 Phosphatidylglycerophosphate ditetradecanoyl + 0.005 Phosphatidylglycerophosphate dihexadecanoyl + 0.005 Phosphatidylglycerol dioctadecanoyl + 0.005 Diglucosyl-1,2 dipalmitoylglycerol + 0.005 Diglucosyl-1,2 dimyristoylglycerol + 0.005 Monoglucosyl-1,2 dipalmitoylglycerol + 0.005 Monoglucosyl-1,2 dimyristoylglycerol -> Lipid | cytosol | - | - | -
rxn10271_c: palmitoyl-UDP-glucosyltransferase (diglucosyl) | UDP-glucose + Monoglucosyl-1,2 dipalmitoylglycerol <-> UDP + Diglucosyl-1,2 dipalmitoylglycerol | cytosol | - | - | -
rxn34571_c: ornithine carbamoyltransferase | 2,5-Diaminopentanoate + Carbamoylphosphate -> Phosphate + H+ + Citrulline | cytosol | 2.1.3.3 | - | -
rxn31437_c: Nicotinate Nucleotide Pyrophosphate Phosphoribosyltransferase Carboxylating | 3 Quinolinate + H+ + 5 PRPP -> 6 PPi + 13 CO + 3 Nicotinate ribonucleotide | cytosol | - | - | -
rxn08200_c: CDP-Diacylglycerol pyrophostatase (n-C14:0) | CDP-1,2-ditetradecanoylglycerol + H2O <-> 1,2-ditetradecanoyl-sn-glycerol 3-phosphate + CMP + H+ | cytosol | 3.6.1.26 | - | -
rxn08295_c: diacylglycerol kinase (n-C14:0) | 1,2-Diacyl-sn-glycerol ditetradecanoyl + ATP <-> ADP + 1,2-ditetradecanoyl-sn-glycerol 3-phosphate | cytosol | 2.7.1.107 | - | -
rxn08084_c: 1-tetradecanoyl-sn-glycerol 3-phosphate O-acyltransferase (n-C14:0) | 1-tetradecanoyl-sn-glycerol 3-phosphate + H+ + Myristoyl-ACP <-> 1,2-ditetradecanoyl-sn-glycerol 3-phosphate + ACP | cytosol | 2.3.1.51 | - | -
rxn08547_c: glycerol-3-phosphate acyltransferase (C14:0) | Glycerol-3-phosphate + Myristoyl-ACP <-> ACP + 1-tetradecanoyl-sn-glycerol 3-phosphate | cytosol | 2.3.1.15 | - | -
rxn15065_c: UTP:D-fructose-6-phosphate 1-phosphotransferase | UTP + 6-O-phosphonato-beta-D-fructofuranose <-> UDP + H+ + 1,6-di-O-phosphonato-beta-D-fructofuranose | cytosol | 2.7.1.11 | - | -
rxn00339_c: L-Aspartate:ammonia ligase (ADP-forming) | ATP + NH3 + L-Aspartate -> L-Asparagine + ADP + Phosphate + H+ | cytosol | 6.3.1.4 | - | -
rxn11511_c: rxn11511 | Fructoselysine 6-phosphate + H2O <-> L-Lysine + D-glucose-6-phosphate | cytosol | 3.5.-.- | - | -
rxn34879_c: diacylglycerol kinase (n-C16:0) | ATP + 1,2-Diacyl-sn-glycerol dihexadecanoyl <-> 1,2-dihexadecanoyl-sn-glycerol 3-phosphate + ADP | cytosol | 2.7.1.107 | - | -
rxn08202_c: CDP-Diacylglycerol pyrophostatase (n-C16:0) | CDP-1,2-dihexadecanoylglycerol + H2O <-> CMP + H+ + 1,2-dihexadecanoyl-sn-glycerol 3-phosphate | cytosol | 3.6.1.26 | - | -
rxn09126_c: Phospholipase A1 (phosphatidate, n-C16:0) (periplasm) | H2O + 1,2-dihexadecanoyl-sn-glycerol 3-phosphate <-> H+ + Palmitate + 2-hexadecanoyl-sn-glycerol 3-phosphate | cytosol | 3.1.1.32 | - | -
rxn08820_c: Lysophospholipase L2 (2-acylglycerophosphotidate, n-C16:0) | 2-hexadecanoyl-sn-glycerol 3-phosphate + H2O <-> 2 H+ + Glycerol-3-phosphate + Palmitate | cytosol | 3.1.1.5 | - | -
rxn09111_c: Phosphatidylglycerol synthase (n-C16:0) | CDP-1,2-dihexadecanoylglycerol + Glycerol-3-phosphate <-> CMP + Phosphatidylglycerophosphate dihexadecanoyl | cytosol | 2.7.8.5 | - | -
rxn09109_c: Phosphatidylglycerol synthase (n-C14:0) | Glycerol-3-phosphate + CDP-1,2-ditetradecanoylglycerol <-> CMP + Phosphatidylglycerophosphate ditetradecanoyl | cytosol | 2.7.8.5 | - | -
rxn09446_c: fatty-acid--CoA ligase (n-C24:0), peroxisomal | ATP + CoA + tetracosanoate -> Lignoceroyl-CoA + PPi + AMP + H+ | cytosol | - | - | -
rxn09463_c: fatty acid oxidation (tetradecansoyl-CoA), peroxisomal | 3 H2O + 3 NAD + 3 O2 + 3 CoA + Lignoceroyl-CoA <-> 3 NADH + 3 Acetyl-CoA + 3 H2O2 + 3 H+ + strcoa | cytosol | - | - | -
rxn09471_c: Fatty acid oxidation (double bond on odd num. carbon), peroxisomal | 6 H2O + 6 NAD + 5 O2 + 6 CoA + Tetradecenoyl-CoA <-> 6 NADH + 7 Acetyl-CoA + 5 H2O2 + 7 H+ | cytosol | - | - | -
peptidoglycan_rxn: Peptidoglycan synthesis | Undecaprenyl-diphospho-N-acetylmuramoyl-(N-acetylglucosamine)-L-alanyl-gamma-D-glutamyl-L-lysyl-D-alanyl-D-alanine + Undecaprenyl-diphospho-N-acetylmuramoyl--N-acetylglucosamine-L-ala-D-glu-meso-2-6-diaminopimeloyl-D-ala-D-ala + 4 ATP + H2O -> generic peptidoglycan (mass) + Bactoprenyl diphosphate + 0.5 D-Alanine + 4 ADP + 4 Phosphate | cytosol | - | - | -
rxn09359_c: UDP-N-acetylmuramoyl-L-alanyl-D-gamma-glutamyl-meso-2,6-diaminopimelate-D-alanine L,D-carboxypeptidase | UDP-N-acetylmuramoyl-L-alanyl-D-gamma-glutamyl-meso-2,6-diaminopimelate-D-alanine + H2O <-> D-Alanine + UDP-N-acetylmuramoyl-L-alanyl-D-gamma-glutamyl-meso-2-6-diaminopimelate | cytosol | - | - | -
rxn30323_c: undecaprenyl-diphosphate synthase | (E,E,E,E,E,E,E,Z,Z) Decaprenyl diphosphate + Isopentenyldiphosphate <-> PPi + H+ + Bactoprenyl diphosphate | cytosol | - | - | -
GmPos_cellwall: Gram positive cell wall biosynthesis | 0.05 Teichoic acid + 1.5 generic peptidoglycan (mass) -> Cell Wall polymer | cytosol | - | - | -
rxn09163_c: Phospholipase A2 (phosphatidylglycerol, n-C18:0) (periplasm) | H2O + Phosphatidylglycerol dioctadecanoyl <-> H+ + ocdca + 1-Acyl-sn-glycero-3-phosphoglycerol octadecanoyl | cytosol | 3.1.1.4 | - | -
rxn08815_c: Lysophospholipase L1 (2-acylglycerophosphoglycerol, n-C18:0) (periplasm) | 1-Acyl-sn-glycero-3-phosphoglycerol octadecanoyl + H2O <-> Glycerophosphoglycerol + H+ + ocdca | cytosol | 3.1.1.5 | - | -
rxn12854_c: 5',5'''-P-1,P-4-tetraphosphate phosphorylase | ADP + GTP + H+ <-> H2O + Phosphate + AppppA | cytosol | - | - | -
rxn10281_c: myristoyl-UDP-glucosyltransferase (monoglucosyl) | UDP-glucose + 1,2-Diacyl-sn-glycerol ditetradecanoyl <-> UDP + Monoglucosyl-1,2 dimyristoylglycerol | cytosol | - | - | -
rxn10272_c: myristoyl-UDP-glucosyltransferase (diglucosyl) | UDP-glucose + Monoglucosyl-1,2 dimyristoylglycerol <-> UDP + Diglucosyl-1,2 dimyristoylglycerol | cytosol | - | - | -
rxn13893_c: protoporphyrinogen oxidase anaerobic | ProtoporphyrinogenIX <-> 6 H+ + Protoporphyrin | cytosol | - | - | -
rxn28460_c: Protoporphyrinogen oxidase | 3 O2 + 6 H+ + ProtoporphyrinogenIX <-> 6 H2O + Protoporphyrin | cytosol | 1.3.3.4 | - | -
rxn09532_c: acyl carrier protein synthase, mitochondrial | H2O + CoA -> Adenosine 3-5-bisphosphate + 2 H+ + Phosphopantetheine | cytosol | - | - | -
rxn09360_c: UDP-N-acetylmuramate:L-alanyl-gamma-D-glutamyl-meso-diaminopimelate-D-alanine ligase | ATP + UDP-MurNAc + L-alanine-D-glutamate-meso-2,6-diaminoheptanedioate-D-alanine <-> ADP + Phosphate + H+ + UDP-N-acetylmuramoyl-L-alanyl-D-gamma-glutamyl-meso-2,6-diaminopimelate-D-alanine | cytosol | - | - | -
rna_rxn: RNA transcription | 0.5 CTP + 0.5 UTP + 2 ATP + 0.5 GTP + H2O -> RNA transcription + 2 ADP + 2 Phosphate + PPi | cytosol | - | - | -
rxn18910_c: Sodium Pump | H2O [extracellular] + ATP [cytosol] + 2 K+ [extracellular] + 3 Na+ [extracellular] <-> ADP [cytosol] + Phosphate [cytosol] + H+ [cytosol] + 2 K+ [cytosol] + 3 Na+ [cytosol] | several | 3.6.3.9, 7.2.2.l | - | -
rxn39069_c: Decaprenyl diphosphate synthase | 7 Isopentenyldiphosphate + Farnesyldiphosphate <-> 7 PPi + 7 H+ + (E,E,E,E,E,E,E,Z,Z) Decaprenyl diphosphate | cytosol | - | - | -
rxn05028_c: (E)-Octaprenyl-Diphosphate:Isopentenyl-Diphosphate Octaprenyltranstransferase | Isopentenyldiphosphate + Farnesylfarnesylgeraniol -> Solanesyl diphosphate + PPi + H+ | cytosol | 2.5.1.-, 2.5.1.84, 2.5.1.85 | - | -
rxn38904_c: OPPSYN-RXN | Solanesyl diphosphate + Isopentenyldiphosphate -> (2E,6E,10E,14E,18E,22E,26E,30E,34E)-3,7,11,15,19,23,27,31,35,39-decamethyltetraconta-2,6,10,14,18,22,26,30,34,38-decaen-1-yl diphosphate + PPi + H+ | cytosol | 2.5.1.- | - | -
rxn30322_c: undecaprenyl-diphosphate synthase | Isopentenyldiphosphate + (2E,6E,10E,14E,18E,22E,26E,30E,34E)-3,7,11,15,19,23,27,31,35,39-decamethyltetraconta-2,6,10,14,18,22,26,30,34,38-decaen-1-yl diphosphate -> PPi + H+ + Bactoprenyl diphosphate | cytosol | - | - | -
teichoicacid_rxn: Teichoic acid biosynthesis | N-Acetyl-beta-D-mannosaminyl-1,4-N-acetyl-D- glucosaminyldiphosphoundecaprenol + CDPglycerol -> CMP + Teichoic acid | cytosol | - | - | -
dna_rxn: DNA replication | dATP + 0.5 dCTP + TTP + 0.5 dGTP + 4 ATP + H2O -> DNA replication + 4 ADP + 4 Phosphate + PPi | cytosol | - | - | -
rxn41785_c | NAD + 2 Formate + 2 Oxidized-ferredoxins <-> NADH + 2 CO2 + H+ + 2 Reduced-ferredoxins | cytosol | 1.17.1.11 | - | -
rxn41598_c | 40 H2O + 40 ATP + N2 + 12 Reduced-ferredoxins <-> 40 ADP + 40 Phosphate + 2 NH3 + 26 H+ + 3 H2 + 12 Oxidized-ferredoxins | cytosol | 1.18.6.2 | - | -

Genes: gvg:HMPREF0421_20492, kst:KSMBR1_2007, dal:Dalk_2742, gvg:HMPREF0421_20375, gvg:HMPREF0421_21247, nao:Y958_30200, tit:Thit_0052, gvh:HMPREF9231_1385, bbp:BBPR_0482, alus:STSP2_02529, lrs:PX52LOC_03356, bmx:BMS_2753, bsed:DN745_08300, pcay:FRD00_28285, gba:J421_2715, mbu:Mbur_1899, cap:CLDAP_13880, lagg:B0E33_10030, vei:Veis_0353, noa:BKM31_32915, now:GBF35_11770, gvg:HMPREF0421_20414, lacy:A4V08_23345, gvh:HMPREF9231_0993, lpar:FAM21731_01288, cth:Cthe_0605, aur:HMPREF9243_1865, aft:BBF96_05200, pfla:Pflav_073950, gvg:HMPREF0421_21031, metg:HT051_02635, mro:MROS_1678, pmob:HG718_01310, azt:TSH58p_03810, abq:ABAZ39_06030, rpe:RPE_1761, gak:X907_0578, gvh:HMPREF9231_0802, gvg:HMPREF0421_20896, gvh:HMPREF9231_0972, gvg:HMPREF0421_20243, gvh:HMPREF9231_0350, sst:SSUST3_0748, gvh:HMPREF9231_0066, fma:FMG_0874, chu:CHU_2535, gvg:HMPREF0421_21174, con:TQ29_09885, gvg:HMPREF0421_21230, gvg:HMPREF0421_21326, gvh:HMPREF9231_1173